AGORA2 Escherichia coli 93 0624: Methane metabolism
Organism: Escherichia coli 93 0624
5 reactions and 6 genes.

1. 6-phospho-3-hexuloisomerase (6P3HXI), EC 5.3.1.27
   D-arabino-6-Phospho-hex-3-ulose <-> D-Fructose 6-phosphate  (cytosol)
   Genes: EC930624_RS12955 or WP_001149592.1

2. alpha,beta-Dihydroxyethyl-TPP:formaldehyde glycolaldehydetransferase (FALDGAT)
   alpha,beta-Dihydroxyethyl-ThDP + formaldehyde <-> glycerone + H+ + Thiamine diphosphate  (cytosol)
   Genes: WP_000006815.1

3. D-Xylulose-5-phosphate:formaldehyde glycolaldehydetransferase (X5PGAT)
   formaldehyde + D-xylulose 5-phosphate(2-) <-> glycerone + Glyceraldehyde 3-phosphate  (cytosol)
   Genes: WP_000006815.1

4. formaldehyde dehydrogenase (FALDH2), EC 1.1.1, 1.1.1.284
   hydroxymethylglutathione + NAD+ <-> S-formylglutathionate(1-) + H+ + NADH  (cytosol)
   Genes: EC930624_RS03260 or WP_000842102.1

5. S-(hydroxymethyl)glutathione:NADP+ oxidoreductase (SHMGTyOX), EC 1.1.1.284
   S-(hydroxymethyl)glutathione(1-) + NADP+ <-> S-formylglutathionate(1-) + H+ + NADPH  (cytosol)
   Genes: WP_000646149.1 or (WP_000842102.1 or EC930624_RS03260)

Genes: EC930624_RS12955, WP_001149592.1, WP_000006815.1, EC930624_RS03260, WP_000842102.1, WP_000646149.1